A KEGG organism pathway
Organism: Escherichia coli ATCC 8739 (Prokaryotes > Bacteria > Enterobacteria > Escherichia)
The steps and any description are KEGG's general ones. This genome's genes are matched to them by orthology.

Reactions
- Cyclohexane-1-carboxylate => trans-4-Hydroxycyclohexanecarboxylate. Cyclohexane-1-carboxylate + 2 Reduced ferredoxin + Oxygen + 2 H+ <=> trans-4-Hydroxycyclohexanecarboxylate + 2 Oxidized ferredoxin + H2O (R13327, EC 1.14.15.40). Catalysed by 3-phenylpropionate/trans-cinnamate dioxygenase ferredoxin reductase component: EcolC_1135; ferredoxin, 2Fe-2S: EcolC_1152.
- 2-Hydroxy-2,4-pentadienoate => 4-Hydroxy-2-oxopentanoate. 2-Hydroxy-2,4-pentadienoate + H2O <=> 4-Hydroxy-2-oxopentanoate (R02601, EC 4.2.1.80). Catalysed by 2-keto-4-pentenoate hydratase: EcolC_3275.
- 4-Hydroxy-2-oxopentanoate => Acetaldehyde + Pyruvate. Acetaldehyde + Pyruvate <=> 4-Hydroxy-2-oxopentanoate (R00750, EC 4.1.3.39). Catalysed by 4-hydroxy 2-oxovalerate aldolase: EcolC_3273.
- Acetaldehyde <=> Acetyl-CoA. Acetaldehyde + CoA + NAD+ <=> Acetyl-CoA + NADH + H+ (R00228, EC 1.2.1.10). Catalysed by acetaldehyde dehydrogenase: EcolC_3274.
- 2-Hydroxymuconate <=> gamma-Oxalocrotonate (R03966, EC 5.3.2.6). Catalysed by 4-oxalocrotonate tautomerase: EcolC_2195.
- 3-Oxoadipyl-CoA => Succinyl-CoA + Acetyl-CoA. Succinyl-CoA + Acetyl-CoA <=> CoA + 3-Oxoadipyl-CoA (R00829, EC 2.3.1.16). Catalysed by acetyl-CoA acyltransferase: EcolC_1311, EcolC_4165.
- 3-Hydroxypimeloyl-CoA => 3-Oxopimeloyl-CoA. 3-Hydroxypimeloyl-CoA + NAD+ <=> 3-Oxopimeloyl-CoA + NADH + H+ (R05305, EC 1.1.1.35). Catalysed by 3-hydroxyacyl-CoA dehydrogenase / enoyl-CoA hydratase / 3-hydroxybutyryl-CoA epimerase: EcolC_1312; 3-hydroxyacyl-CoA dehydrogenase / enoyl-CoA hydratase / 3-hydroxybutyryl-CoA epimerase / enoyl-CoA isomerase: EcolC_4164.
- 3-Oxopimeloyl-CoA => Glutaryl-CoA. 3-Oxopimeloyl-CoA + CoA <=> Glutaryl-CoA + Acetyl-CoA (R05586, EC 2.3.1.16). Catalysed by acetyl-CoA acyltransferase: EcolC_1311, EcolC_4165.
- Crotonoyl-CoA => (S)-3-Hydroxybutanoyl-CoA. (S)-3-Hydroxybutanoyl-CoA <=> Crotonoyl-CoA + H2O (R03026, EC 4.2.1.17). Catalysed by enoyl-CoA hydratase: EcolC_2262; 3-hydroxyacyl-CoA dehydrogenase / enoyl-CoA hydratase / 3-hydroxybutyryl-CoA epimerase: EcolC_1312; 3-hydroxyacyl-CoA dehydrogenase / enoyl-CoA hydratase / 3-hydroxybutyryl-CoA epimerase / enoyl-CoA isomerase: EcolC_4164.
- (S)-3-Hydroxybutanoyl-CoA => Acetoacetyl-CoA. (S)-3-Hydroxybutanoyl-CoA + NADP+ <=> Acetoacetyl-CoA + NADPH + H+ (R01976, EC 1.1.1.157). Catalysed by 3-hydroxybutyryl-CoA dehydrogenase: EcolC_2260.
- Acetoacetyl-CoA => Acetyl-CoA. 2 Acetyl-CoA <=> CoA + Acetoacetyl-CoA (R00238, EC 2.3.1.16, 2.3.1.9). Catalysed by acetyl-CoA C-acetyltransferase: EcolC_0871, EcolC_1426; acetyl-CoA acyltransferase: EcolC_1311, EcolC_4165.

Compounds on the reference map, across all species
Pyruvate; Acetyl-CoA; Oxaloacetate; Acetaldehyde; Catechol; Succinyl-CoA; Phenol; 4-Hydroxybenzoate; Benzoate; 2,3-Dihydroxybenzoate; 3,4-Dihydroxybenzoate; Acetoacetyl-CoA; Benzoyl-CoA; Glutaryl-CoA; Hydroquinone; 3-Hydroxybenzoate; 2-Hydroxy-2,4-pentadienoate; 2,5-Dihydroxybenzoate; 2-Hydroxymuconate semialdehyde; 3-Oxoadipate; Crotonoyl-CoA; Pimeloyl-CoA; (S)-3-Hydroxybutanoyl-CoA; 3-Carboxy-cis,cis-muconate; 2-Carboxy-2,5-dihydro-5-oxofuran-2-acetate; Benzene; Resorcinol; 2-Maleylacetate; 3-Oxoadipyl-CoA; Glutaconyl-1-CoA; cis,cis-Muconate; 2-Hydroxymuconate; 4-Methoxybenzoate; Benzene-1,2,4-triol; 4-Hydroxybenzoyl-CoA; gamma-Oxalocrotonate; 2-Oxo-2,3-dihydrofuran-5-acetate; 4-Hydroxy-2-oxopentanoate; 2-Pyrone-4,6-dicarboxylate; 3-Hydroxy-cis,cis-muconate; 4-Oxocyclohexanecarboxylate; cis-1,2-Dihydrobenzene-1,2-diol; 4-Carboxy-4-hydroxy-2-oxoadipate; (1E,3E)-4-Hydroxybuta-1,3-diene-1,2,4-tricarboxylate; trans-4-Hydroxycyclohexanecarboxylate; (1E)-4-Oxobut-1-ene-1,2,4-tricarboxylate; 3-Carboxy-2-hydroxymuconate semialdehyde; 4-Carboxy-2-hydroxymuconate semialdehyde; 3-Carboxy-2,5-dihydro-5-oxofuran-2-acetate; 2-Hydroxy-2-hydropyrone-4,6-dicarboxylate; Parapyruvate; 4-Methylene-2-oxoglutarate; (1R,6S)-1,6-Dihydroxycyclohexa-2,4-diene-1-carboxylate; Cyclohexa-1,5-diene-1-carbonyl-CoA; 2-Aminobenzenesulfonate; 3-Sulfocatechol; 3-Hydroxypimeloyl-CoA; 3-Oxopimeloyl-CoA; 6-Carboxyhex-2-enoyl-CoA; 6-Hydroxycyclohex-1-ene-1-carbonyl-CoA; Cyclohexa-2,5-diene-1-carbonyl-CoA; Cyclohexa-1,4-diene-1-carbonyl-CoA; Cyclohex-1-ene-1-carbonyl-CoA; 2-Hydroxycyclohexane-1-carbonyl-CoA; 2-Oxocyclohexane-1-carbonyl-CoA; 6-Oxocyclohex-1-ene-1-carbonyl-CoA; Cyclohexane-1-carboxylate; Cyclohexane-1-carbonyl-CoA; 5-Carboxy-2-pentenoyl-CoA; (S)-5-Oxo-2,5-dihydrofuran-2-acetate; 3,4-Didehydroadipyl-CoA; 3,4-Didehydroadipyl-CoA semialdehyde; 2,3-Epoxy-2,3-dihydrobenzoyl-CoA; 2,6-Dihydroxybenzoate; cis-4-Hydroxycyclohexane-1-carboxylate; 4-Oxocyclohex-2-ene-1-carboxylate; 4-Oxocyclohex-2,5-dienecarboxylate

Name of this pathway: Benzoate degradation - Escherichia coli ATCC 8739
KEGG pathway ecl00362
Class: Metabolism > Xenobiotics biodegradation and metabolism

Related pathways
- Glycolysis / Gluconeogenesis; Citrate cycle (TCA cycle); Tyrosine metabolism; Phenylalanine metabolism; Chlorocyclohexane and chlorobenzene degradation; Aminobenzoate degradation; Folate biosynthesis
